380_genome (pavan-kumar-s/community_modelling): lactose degradation II
Organism: an organism or community that the file does not name
14 reactions and 2 genes.

1. glycosyl hydrolase family 35 protein, EC 3.2.1.23
   H2O + Lactose-6-phosphate → Phosphate + LACT  (cytosol)
   Genes: NODE_8_286822_285032 and NODE_9_125118_128006

2. Lactose galactohydrolase, EC 3.2.1.23
   H2O + LACT → D-Glucose + Galactose  (cytosol)
   Genes: NODE_8_286822_285032 and NODE_9_125118_128006
   KEGG R01100, R06114; MetaNetX MNXR101000

3. Lactose galactohydrolase, EC 3.2.1.23
   H2O + LACT → Galactose + ALPHA-D-GLUCOSE  (cytosol)
   Genes: NODE_8_286822_285032 and NODE_9_125118_128006

4. beta-D-Galactosyl-1,4-beta-D-glucosylceramide galactohydrolase, EC 3.2.1.23
   H2O + LacCer → beta D-Galactose + Glucocerebroside  (cytosol)
   Genes: NODE_8_286822_285032 and NODE_9_125118_128006

5. 3-Ketolactose galactohydrolase, EC 3.2.1.23
   H2O + 3-Ketolactose → beta-D-Glucose + 3-Keto-beta-D-galactose  (cytosol)
   Genes: NODE_8_286822_285032 and NODE_9_125118_128006
   KEGG R04783, R06144; MetaNetX MNXR109113

6. Gal-beta1->3GalNAc-beta1->4Gal-beta1->4Glc-beta1->1'Cer galactohydrolase, EC 3.2.1.23
   H2O + GA1 → Galactose + GA2  (cytosol)
   Genes: NODE_8_286822_285032 and NODE_9_125118_128006
   KEGG R05112, R05994; MetaNetX MNXR109324

7. glycosyl hydrolase family 35 protein, EC 3.2.1.23
   H2O + GM1 ⇌ Galactose + GM2  (cytosol)
   Genes: NODE_8_286822_285032 and NODE_9_125118_128006

8. beta-D-Galactosyl-1,4-beta-D-glucosylceramide galactohydrolase, EC 3.2.1.23
   H2O + LacCer → Galactose + Glucocerebroside  (cytosol)
   Genes: NODE_8_286822_285032 and NODE_9_125118_128006
   KEGG R03355, R06099; MetaNetX MNXR108115

9. D-Galactosyl-N-acetyl-D-galactosaminyl-(N-acetylneuraminyl)-D- galactosyl-D-glucosylceramide galactohydrolase, EC 3.2.1.23
   H2O + GM1 → Galactose + GM2  (cytosol)
   Genes: NODE_8_286822_285032 and NODE_9_125118_128006
   KEGG R04633, R06010; MetaNetX MNXR109012

10. R06099, EC 3.2.1.23
   H2O + LacCer → Glucocerebroside + alpha-D-Galactose  (cytosol)
   Genes: NODE_8_286822_285032 and NODE_9_125118_128006

11. D-Galactosyl-N-acetyl-D-galactosaminyl-(N-acetylneuraminyl)-D- galactosyl-D-glucosylceramide galactohydrolase, EC 3.2.1.23
   H2O + GM1 → beta D-Galactose + GM2  (cytosol)
   Genes: NODE_8_286822_285032 and NODE_9_125118_128006

12. D-Galactosyl-N-acetyl-D-galactosaminyl-(N-acetylneuraminyl)-D- galactosyl-D-glucosylceramide galactohydrolase, EC 3.2.1.23
   H2O + GM1 → GM2 + alpha-D-Galactose  (cytosol)
   Genes: NODE_8_286822_285032 and NODE_9_125118_128006

13. Gal-beta1->3GalNAc-beta1->4Gal-beta1->4Glc-beta1->1'Cer galactohydrolase, EC 3.2.1.23
   H2O + GA1 → beta D-Galactose + GA2  (cytosol)
   Genes: NODE_8_286822_285032 and NODE_9_125118_128006

14. Gal-beta1->3GalNAc-beta1->4Gal-beta1->4Glc-beta1->1'Cer galactohydrolase, EC 3.2.1.23
   H2O + GA1 → GA2 + alpha-D-Galactose  (cytosol)
   Genes: NODE_8_286822_285032 and NODE_9_125118_128006